One subsystem of 1033743.3 (emmamglass/ProbioticsAndWomensHealth), a genome-scale metabolic model of Paenibacillus senegalensis JC66: 9 reactions and 4 genes.
The model file names no subsystems; reactions are grouped by the subsystem or pathway that their identifiers have in BiGG, VMH, KEGG or MetaCyc, so a group may be only a fragment of its pathway.
Gene identifiers with a prefix, such as chae:CH06BL_24910, appear to be sequence matches in KEGG and can belong to other species.

reaction | equation | compartment | EC | gene rule | PMID
(3R)-3-Hydroxyacyl-CoA:NADP+ oxidoreductase | (R)-3-Hydroxyacyl-CoA + NADP <=> 3-Oxoacyl-CoA + NADPH + H+ | cytosol | 1.1.1.330, 1.1.1.36 | chae:CH06BL_24910 | -
Palmitoyl-Coa Deacylase | H2O + Palmitoyl-CoA => CoA + H+ + Palmitate | cytosol | 3.1.2.2, 3.1.2.22 | amr:AM1_5232 or cyb:CYB_0112 | -
Enoyl-Coa Hydratase (C8:0) | (S)-Hydroxyoctanoyl-CoA <=> (2E)-Octenoyl-CoA + H2O | cytosol | 4.2.1.17, 4.2.1.74 | dex:HWD60_13890 | -
Enoyl-Coa Hydratase (C6:0) | (S)-Hydroxyhexanoyl-CoA <=> H2O + (2E)-Hexenoyl-CoA | cytosol | 4.2.1.-, 4.2.1.17, 4.2.1.74 | dex:HWD60_13890 | -
Enoyl-Coa Hydratase (C14:0) | (S)-3-Hydroxytetradecanoyl-CoA <=> (2E)-Tetradecenoyl-CoA + H2O | cytosol | 4.2.1.17, 4.2.1.74 | dex:HWD60_13890 | -
Enoyl-Coa Hydratase (C12:0) | (S)-3-Hydroxydodecanoyl-CoA <=> (2E)-Dodecenoyl-CoA + H2O | cytosol | 4.2.1.17, 4.2.1.74 | dex:HWD60_13890 | -
Enoyl-Coa Hydratase (C10:0) | (S)-Hydroxydecanoyl-CoA <=> (2E)-Decenoyl-CoA + H2O | cytosol | 4.2.1.17, 4.2.1.74 | dex:HWD60_13890 | -
(3S)-3-Hydroxyacyl-CoA hydro-lyase | (S)-3-Hydroxyacyl-CoA <=> trans-2-Enoyl-CoA + H2O | cytosol | 4.2.1.-, 4.2.1.134, 4.2.1.17 | dex:HWD60_13890 | -
Enoyl-Coa Hydratase (C16:0) | (S)-3-Hydroxyhexadecanoyl-CoA <=> (2E)-Hexadecenoyl-CoA + H2O | cytosol | 4.2.1.17, 4.2.1.74 | dex:HWD60_13890 | -

Genes: chae:CH06BL_24910, amr:AM1_5232, cyb:CYB_0112, dex:HWD60_13890

Subsystem: Fatty acid elongation